Pathway: Taurine and hypotaurine metabolism - Neisseria meningitidis M01-240149 (serogroup B)
KEGG pathway nmm00430
Organism: Neisseria meningitidis M01-240149 (serogroup B) (Prokaryotes > Bacteria > Betaproteobacteria > Neisseria)
Genes are placed on KEGG's reference pathway by orthology. The organism may not use every step.
Class: Metabolism > Metabolism of other amino acids

## Phosphate acetyltransferase-acetate kinase pathway, acetyl-CoA => acetate (module M00579, complete in this genome)
(1) Acetyl-CoA <=> Acetyl phosphate. Acetyl-CoA + Orthophosphate <=> CoA + Acetyl phosphate (R00230, EC 2.3.1.8). Catalysed by phosphate acetyltransferase: pta (NMBM01240149_1465).
(2) Acetyl phosphate <=> Acetate. ATP + Acetate <=> ADP + Acetyl phosphate (R00315, EC 2.7.2.1). Catalysed by acetate kinase: NMBM01240149_1653, NMBM01240149_0651.

## Further reactions
  L-Glutamate => 2-Oxoglutarate. L-Glutamate + NAD+ + H2O <=> 2-Oxoglutarate + Ammonia + NADH + H+ (R00243, EC 1.4.1.2). Catalysed by glutamate dehydrogenase: NMBM01240149_0690.
  Taurine => 5-L-Glutamyl-taurine. (5-L-Glutamyl)-peptide + Taurine <=> Peptide + 5-L-Glutamyl-taurine (R01687, EC 2.3.2.2). Catalysed by gamma-glutamyltranspeptidase / glutathione hydrolase: ggt (NMBM01240149_1058).

## Modules complete in this genome
  Phosphate acetyltransferase-acetate kinase pathway, acetyl-CoA => acetate (M00579)
